bsubtilis (hollowjellyfish0405/GEM-Analysis-gapseq-AlphaGEM-Zebrafish), a genome-scale metabolic model of an organism or community that the file does not name: subsystems with one or two reactions (part 4 of 5)

- NADP + Coniferol ⇌ H+ + NADPH + Ferulaldehyde in the cytosol. coniferyl alcohol:NADP+ oxidoreductase (EC 1.1.1.195), encoded by sp_C0SPA5_C0SPA5.
Subsystem: capsiconiate biosynthesis

- NAD + 2-phenylethanol ⇌ H+ + NADH + alpha-Tolualdehyde in the cytosol. Phenylethylalcohol:NAD+ oxidoreductase (EC 1.1.1.1), encoded by sp_C0SPA5_C0SPA5 or sp_P71017_P71017.
- NAD + Tyrosol ⇌ H+ + NADH + 4-Hydroxyphenylacetaldehyde in the cytosol. 4-Hydroxyphenylethanol:NAD+ oxidoreductase (EC 1.1.1.1), encoded by sp_C0SPA5_C0SPA5 or sp_P71017_P71017.
Subsystem: salicortin biosynthesis

- beta-D-Glucose 1-phosphate ⇌ beta-D-Glucose 6-phosphate in the cytosol. beta-D-Glucose 1-phosphate 1,6-phosphomutase (EC 5.4.2.6), encoded by sp_O06995_O06995.
Subsystem: trehalose degradation III

- H2O + NAD + 2-Hydroxymuconic semialdehyde ⇌ 2 H+ + NADH + 2-Hydroxymuconate in the cytosol. 2-Hydroxymuconate semialdehyde:NAD+ 6-oxidoreductase (EC 1.2.1.85), encoded by sp_O06478_O06478 or sp_O34660_O34660 or sp_P42236_P42236 or sp_P42412_P42412 or sp_P71016_P71016 or sp_P94358_P94358 or sp_P94428_P94428.
Subsystem: protocatechuate degradation III (para-cleavage pathway)

- H2O + NAD + 2-Hydroxymuconic semialdehyde ⇌ 2 H+ + NADH + 2-Hydroxymuconate in the cytosol. 2-Hydroxymuconate semialdehyde:NAD+ 6-oxidoreductase (EC 1.2.1.85), encoded by sp_O06478_O06478 or sp_O34660_O34660 or sp_P42236_P42236 or sp_P42412_P42412 or sp_P71016_P71016 or sp_P94358_P94358 or sp_P94428_P94428.
Subsystem: 4-amino-3-hydroxybenzoate degradation

- H2O + NAD + 2-Hydroxymuconic semialdehyde ⇌ 2 H+ + NADH + 2-Hydroxymuconate in the cytosol. 2-Hydroxymuconate semialdehyde:NAD+ 6-oxidoreductase (EC 1.2.1.85), encoded by sp_O06478_O06478 or sp_O34660_O34660 or sp_P42236_P42236 or sp_P42412_P42412 or sp_P71016_P71016 or sp_P94358_P94358 or sp_P94428_P94428.
Subsystem: 2,3-dihydroxybenzoate degradation

- H+ + NADPH + Hg2+ → NADP + Hg in the cytosol. Hg:NADP+ oxidoreductase (EC 1.16.1.1), encoded by sp_P21880_P21880 or sp_P54533_P54533.
Subsystem: phenylmercury acetate degradation

- NADP + Tropine ⇌ H+ + NADPH + Tropinone in the cytosol. pseudotropine:NADP+ 3-oxidoreductase (EC 1.1.1.206), encoded by sp_O32229_O32229.
- H+ + NADPH + Tropinone ⇌ NADP + Pseudotropine in the cytosol. pseudotropine:NADP+ 3-oxidoreductase (EC 1.1.1.206), encoded by sp_O32229_O32229.
Subsystem: calystegine biosynthesis

- H2O + L-Gulonolactone ⇌ H+ + Gulonate in the cytosol. L-Gulono-1,4-lactone lactonohydrolase (EC 3.1.1.17), no gene assigned.
Subsystem: D-galactose degradation II

- H2O + NAD + Salicylaldehyde ⇌ 2 H+ + NADH + SALC in the cytosol. salicylaldehyde:NAD+ oxidoreductase (EC 1.2.1.65), encoded by sp_O06478_O06478 or sp_O34660_O34660 or sp_P42236_P42236 or sp_P42412_P42412 or sp_P71016_P71016 or sp_P94358_P94358 or sp_P94428_P94428.
Subsystem: naphthalene degradation (aerobic)

- H2O + NAD + Salicylaldehyde ⇌ 2 H+ + NADH + SALC in the cytosol. salicylaldehyde:NAD+ oxidoreductase (EC 1.2.1.65), encoded by sp_O06478_O06478 or sp_O34660_O34660 or sp_P42236_P42236 or sp_P42412_P42412 or sp_P71016_P71016 or sp_P94358_P94358 or sp_P94428_P94428.
Subsystem: carbaryl degradation

- NAD + BDOH ⇌ H+ + NADH + ACTN in the cytosol. (R,R)-Butane-2,3-diol:NAD+ oxidoreductase (EC 1.1.1.4, 1.1.1.74), encoded by sp_O34788_O34788.
Subsystem: (R,R)-butanediol degradation

- NAD + BDOH ⇌ H+ + NADH + ACTN in the cytosol. (R,R)-Butane-2,3-diol:NAD+ oxidoreductase (EC 1.1.1.4, 1.1.1.74), encoded by sp_O34788_O34788.
Subsystem: (R,R)-butanediol biosynthesis

- ATP + CoA + 2-Furoate → PPi + AMP + 2-Furoyl-CoA in the cytosol. 2-Furoate:CoA ligase (AMP-forming) (EC 6.2.1.31), encoded by sp_P94547_P94547.
Subsystem: 5-hydroxymethylfurfural degradation

- ATP + CoA + 2-Furoate → PPi + AMP + 2-Furoyl-CoA in the cytosol. 2-Furoate:CoA ligase (AMP-forming) (EC 6.2.1.31), encoded by sp_P94547_P94547.
Subsystem: furfural degradation

- D-Arabinonate → H2O + 2-Dehydro-3-deoxy-D-xylonate in the cytosol. D-Arabinonate hydro-lyase (EC 4.2.1.5), encoded by sp_O34673_O34673 or sp_P42240_P42240.
Subsystem: D-arabinose degradation IV

- 5-Dehydroquinate → H2O + 3-Dehydroshikimate in the cytosol. 3-Dehydroquinate hydro-lyase (EC 4.2.1.10), encoded by sp_P35146_P35146.
Subsystem: gallate biosynthesis

- 5-Dehydroquinate → H2O + 3-Dehydroshikimate in the cytosol. 3-Dehydroquinate hydro-lyase (EC 4.2.1.10), encoded by sp_P35146_P35146.
Subsystem: quinate degradation I

- CO2 + ATP + 7-8-Diaminononanoate → Phosphate + 3 H+ + ADP + Dethiobiotin in the cytosol. 7,8-Diaminononanoate:carbon-dioxide cyclo-ligase (EC 6.3.3.3), encoded by sp_P53558_P53558.
- 2 S-Adenosyl-L-methionine + Dethiobiotin + 2 Reducedferredoxin + S → 2 L-Methionine + BIOT + 2 Oxidizedferredoxin + 2 5'-Deoxyadenosine in the cytosol. Dethiobiotin:sulfur sulfurtransferase (EC 2.8.1.6), encoded by sp_P53557_P53557.
Subsystem: biotin biosynthesis from 8-amino-7-oxononanoate II

- CO2 + ATP + 7-8-Diaminononanoate → Phosphate + 3 H+ + ADP + Dethiobiotin in the cytosol. 7,8-Diaminononanoate:carbon-dioxide cyclo-ligase (EC 6.3.3.3), encoded by sp_P53558_P53558.
- 2 S-Adenosyl-L-methionine + Dethiobiotin + 2 Reducedferredoxin + S → 2 L-Methionine + BIOT + 2 Oxidizedferredoxin + 2 5'-Deoxyadenosine in the cytosol. Dethiobiotin:sulfur sulfurtransferase (EC 2.8.1.6), encoded by sp_P53557_P53557.
Subsystem: biotin biosynthesis from 8-amino-7-oxononanoate III

- 4 H+ + UroporphyrinogenIII → 4 CO2 + CoproporphyrinogenIII in the cytosol. Uroporphyrinogen-III carboxy-lyase (EC 4.1.1.37), encoded by sp_P32395_P32395.
- 4 H+ + UroporphyrinogenI → 4 CO2 + CoproporphyrinogenI in the cytosol. Uroporphyrinogen I carboxy-lyase (EC 4.1.1.37), encoded by sp_P32395_P32395.
Subsystem: heme b biosynthesis II (oxygen-independent)

- 4 H+ + UroporphyrinogenIII → 4 CO2 + CoproporphyrinogenIII in the cytosol. Uroporphyrinogen-III carboxy-lyase (EC 4.1.1.37), encoded by sp_P32395_P32395.
- 4 H+ + UroporphyrinogenI → 4 CO2 + CoproporphyrinogenI in the cytosol. Uroporphyrinogen I carboxy-lyase (EC 4.1.1.37), encoded by sp_P32395_P32395.
Subsystem: 3,8-divinyl-chlorophyllide a biosynthesis II (anaerobic)

- Squalene 2,3-oxide → Lanosterol in the cytosol. (S)-2,3-Epoxysqualene mutase (cyclizing, lanosterol-forming) (EC 5.4.99.7), encoded by sp_Q796C3_Q796C3.
Subsystem: lanosterol biosynthesis

- ATP + CoA + Pimelate → PPi + H+ + AMP + Pimeloyl-CoA in the cytosol. 6-Carboxyhyxanoate:CoA ligase (AMP-forming) (EC 6.2.1.14), encoded by sp_P53559_P53559.
- H+ + L-Alanine + Pimeloyl-CoA → CO2 + CoA + 8-Amino-7-oxononanoate in the cytosol. 6-Carboxyhexanoyl-CoA:L-alanine C-carboxyhexanoyltransferase (decarboxylating) (EC 2.3.1.47), encoded by sp_O31777_O31777 or sp_P53556_P53556.
Subsystem: 8-amino-7-oxononanoate biosynthesis III

- H+ + L-Alanine + Pimeloyl-CoA → CO2 + CoA + 8-Amino-7-oxononanoate in the cytosol. 6-Carboxyhexanoyl-CoA:L-alanine C-carboxyhexanoyltransferase (decarboxylating) (EC 2.3.1.47), encoded by sp_O31777_O31777 or sp_P53556_P53556.
Subsystem: 8-amino-7-oxononanoate biosynthesis II

- ATP + L-Fuculose → H+ + ADP + L-Fuculose1-phosphate in the cytosol. ATP:L-fuculose 1-phosphotransferase (EC 2.7.1.51), encoded by sp_O05262_O05262.
Subsystem: fucose degradation

- L-Glutamate5-semialdehyde → H2O + H+ + 1-Pyrroline-5-carboxylate in the cytosol. L-glutamate 5-semialdehyde dehydratase (spontaneous), no gene assigned.
Subsystem: indolmycin biosynthesis

- H2O + Phytate → Phosphate + H+ + Inositol 1,2,4,5,6-pentakisphosphate in the cytosol. myo-Inositol-hexakisphosphate 3-phosphohydrolase (EC 3.1.3.8), encoded by sp_P42094_P42094.
- H2O + Phytate → Phosphate + H+ + Inositol 1,2,3,5,6-pentakisphosphate in the cytosol. myo-inositol-hexakisphosphate 4-phosphohydrolase (EC 3.1.3.62, 3.1.3.26), encoded by sp_P24141_P24141 or sp_P26906_P26906.
Subsystem: phytate degradation II

- H2O + Phytate → Phosphate + H+ + Inositol 1,2,4,5,6-pentakisphosphate in the cytosol. myo-Inositol-hexakisphosphate 3-phosphohydrolase (EC 3.1.3.8), encoded by sp_P42094_P42094.
- H2O + Phytate → Phosphate + H+ + Inositol 1,2,3,5,6-pentakisphosphate in the cytosol. myo-inositol-hexakisphosphate 4-phosphohydrolase (EC 3.1.3.62, 3.1.3.26), encoded by sp_P24141_P24141 or sp_P26906_P26906.
Subsystem: D-myo-inositol (1,3,4)-trisphosphate biosynthesis

- H2O + Guanosine 5'-triphosphate,3'-diphosphate → Phosphate + H+ + Guanosine 3',5'-bis(diphosphate) in the cytosol. Guanosine 3'-diphosphate 5'-triphosphate 5'-phosphohydrolase (EC 3.6.1.40), no gene assigned.
Subsystem: polyphosphate metabolism

- ATP + Toxopyrimidine → H+ + ADP + 4-Amino-5-phosphomethyl-2-methylpyrimidine in the cytosol. ATP:4-amino-5-hydroxymethyl-2-methylpyrimidine 5-phosphotransferase (EC 2.7.1.49), encoded by sp_O31620_O31620 or sp_P39610_P39610.
- H+ + ATP + 4-Amino-5-phosphomethyl-2-methylpyrimidine ⇌ ADP + 4-Amino-2-methyl-5-diphosphomethylpyrimidine in the cytosol. ATP:4-amino-2-methyl-5-phosphomethylpyrimidine phosphotransferase (EC 2.7.4.7), encoded by sp_O31620_O31620 or sp_P39610_P39610.
Subsystem: hydroxymethylpyrimidine salvage

- ATP + 6-hydroxymethyl dihydropterin → H+ + AMP + 2-Amino-4-hydroxy-6-hydroxymethyl-7-8-dihydropteridinediphosphate in the cytosol. ATP:2-amino-4-hydroxy-6-hydroxymethyl-7,8-dihydropteridine 6'-pyrophosphotransferase (EC 2.7.6.3), encoded by sp_P29252_P29252.
- ATP + 2-amino-6-[1-hydroxyethyl]-7-methyl-7,8-dihydropterin → 2 H+ + AMP + [1-(2-amino-7-methyl-4-oxo-7,8-dihydro-3H-pteridin-6-yl)]ethyl diphosphate in the cytosol. 2-amino-4-hydroxy-6-hydroxymethyldihydropteridine diphosphokinase (EC 2.7.6.3), encoded by sp_P29252_P29252.
Subsystem: 6-hydroxymethyl-dihydropterin diphosphate biosynthesis V (Pyrococcus)

- NAD + Morphine ⇌ H+ + NADH + Morphinone in the cytosol. morphine:NAD+ 6-oxidoreductase (EC 1.1.1.218), encoded by sp_O32210_O32210 or sp_O34678_O34678.
- NADP + Morphine ⇌ H+ + NADPH + Morphinone in the cytosol. morphine:NAD(P)+ 6-oxidoreductase (EC 1.1.1.218), encoded by sp_O32210_O32210 or sp_O34678_O34678.
Subsystem: morphine biosynthesis

- H+ + O2 + NADPH + Calcidiol → H2O + NADP + Calcitriol in the cytosol. calcidiol,NADPH:oxygen oxidoreductase (1-hydroxylating) (EC 1.14.15.18, 1.14.13.13), encoded by sp_O31785_O31785 or sp_P53554_P53554.
Subsystem: vitamin D3 biosynthesis

- O2 + (+)-Reticuline → H2O2 + (S)-Scoulerine in the cytosol. (S)-Reticuline:oxygen oxidoreductase (methylene-bridge-forming) (EC 1.21.3.3, 1.5.3.9), encoded by sp_O06997_O06997 or sp_Q796Y5_Q796Y5.
Subsystem: berberine biosynthesis

- O2 + (+)-Reticuline → H2O2 + (S)-Scoulerine in the cytosol. (S)-Reticuline:oxygen oxidoreductase (methylene-bridge-forming) (EC 1.21.3.3, 1.5.3.9), encoded by sp_O06997_O06997 or sp_Q796Y5_Q796Y5.
Subsystem: sanguinarine and macarpine biosynthesis

- O2 + (+)-Reticuline → H2O2 + (S)-Scoulerine in the cytosol. (S)-Reticuline:oxygen oxidoreductase (methylene-bridge-forming) (EC 1.21.3.3, 1.5.3.9), encoded by sp_O06997_O06997 or sp_Q796Y5_Q796Y5.
Subsystem: palmatine biosynthesis

- O2 + (+)-Reticuline → H2O2 + (S)-Scoulerine in the cytosol. (S)-Reticuline:oxygen oxidoreductase (methylene-bridge-forming) (EC 1.21.3.3, 1.5.3.9), encoded by sp_O06997_O06997 or sp_Q796Y5_Q796Y5.
Subsystem: dehydroscoulerine biosynthesis

- O2 + (+)-Reticuline → H2O2 + (S)-Scoulerine in the cytosol. (S)-Reticuline:oxygen oxidoreductase (methylene-bridge-forming) (EC 1.21.3.3, 1.5.3.9), encoded by sp_O06997_O06997 or sp_Q796Y5_Q796Y5.
Subsystem: noscapine biosynthesis

- O2 + (+)-Reticuline → H2O2 + (S)-Scoulerine in the cytosol. (S)-Reticuline:oxygen oxidoreductase (methylene-bridge-forming) (EC 1.21.3.3, 1.5.3.9), encoded by sp_O06997_O06997 or sp_Q796Y5_Q796Y5.
Subsystem: chelerythrine biosynthesis

- O2 + (+)-Reticuline → H2O2 + (S)-Scoulerine in the cytosol. (S)-Reticuline:oxygen oxidoreductase (methylene-bridge-forming) (EC 1.21.3.3, 1.5.3.9), encoded by sp_O06997_O06997 or sp_Q796Y5_Q796Y5.
Subsystem: coptisine biosynthesis

- O2 + (+)-Reticuline → H2O2 + (S)-Scoulerine in the cytosol. (S)-Reticuline:oxygen oxidoreductase (methylene-bridge-forming) (EC 1.21.3.3, 1.5.3.9), encoded by sp_O06997_O06997 or sp_Q796Y5_Q796Y5.
Subsystem: epiberberine biosynthesis

- H2O + NAD + 2-Aminomuconate semialdehyde ⇌ 3 H+ + NADH + o-Aminomuconate in the cytosol. 2-Aminomuconate semialdehyde:NAD+ 6-oxidoreductase (EC 1.2.1.32), encoded by sp_O06478_O06478 or sp_O34660_O34660 or sp_P39634_P39634 or sp_P42236_P42236 or sp_P71016_P71016 or sp_P94358_P94358 or sp_P94391_P94391 or sp_P94428_P94428.
- H2O + NAD + 2-Hydroxy-5-methyl-cis,cis-muconic semialdehyde ⇌ 2 H+ + NADH + 2-Hydroxy-5-methyl-cis,cis-muconate in the cytosol. 2-hydroxy-5-methyl-cis,cis-muconic semialdehyde:NAD+ 6-oxidoreductase (EC 1.2.1.32), encoded by sp_O06478_O06478 or sp_O34660_O34660 or sp_P39634_P39634 or sp_P42236_P42236 or sp_P71016_P71016 or sp_P94358_P94358 or sp_P94391_P94391 or sp_P94428_P94428.
Subsystem: 4-nitrotoluene degradation II

- H2O + NAD + 2-Aminomuconate semialdehyde ⇌ 3 H+ + NADH + o-Aminomuconate in the cytosol. 2-Aminomuconate semialdehyde:NAD+ 6-oxidoreductase (EC 1.2.1.32), encoded by sp_O06478_O06478 or sp_O34660_O34660 or sp_P39634_P39634 or sp_P42236_P42236 or sp_P71016_P71016 or sp_P94358_P94358 or sp_P94391_P94391 or sp_P94428_P94428.
- H2O + NAD + 2-Hydroxy-5-methyl-cis,cis-muconic semialdehyde ⇌ 2 H+ + NADH + 2-Hydroxy-5-methyl-cis,cis-muconate in the cytosol. 2-hydroxy-5-methyl-cis,cis-muconic semialdehyde:NAD+ 6-oxidoreductase (EC 1.2.1.32), encoded by sp_O06478_O06478 or sp_O34660_O34660 or sp_P39634_P39634 or sp_P42236_P42236 or sp_P71016_P71016 or sp_P94358_P94358 or sp_P94391_P94391 or sp_P94428_P94428.
Subsystem: 4-chloronitrobenzene degradation

- H2O + NAD + 2-Aminomuconate semialdehyde ⇌ 3 H+ + NADH + o-Aminomuconate in the cytosol. 2-Aminomuconate semialdehyde:NAD+ 6-oxidoreductase (EC 1.2.1.32), encoded by sp_O06478_O06478 or sp_O34660_O34660 or sp_P39634_P39634 or sp_P42236_P42236 or sp_P71016_P71016 or sp_P94358_P94358 or sp_P94391_P94391 or sp_P94428_P94428.
- H2O + NAD + 2-Hydroxy-5-methyl-cis,cis-muconic semialdehyde ⇌ 2 H+ + NADH + 2-Hydroxy-5-methyl-cis,cis-muconate in the cytosol. 2-hydroxy-5-methyl-cis,cis-muconic semialdehyde:NAD+ 6-oxidoreductase (EC 1.2.1.32), encoded by sp_O06478_O06478 or sp_O34660_O34660 or sp_P39634_P39634 or sp_P42236_P42236 or sp_P71016_P71016 or sp_P94358_P94358 or sp_P94391_P94391 or sp_P94428_P94428.
Subsystem: 2-amino-3-carboxymuconate semialdehyde degradation to glutaryl-CoA

- H2O + NAD + 2-Aminomuconate semialdehyde ⇌ 3 H+ + NADH + o-Aminomuconate in the cytosol. 2-Aminomuconate semialdehyde:NAD+ 6-oxidoreductase (EC 1.2.1.32), encoded by sp_O06478_O06478 or sp_O34660_O34660 or sp_P39634_P39634 or sp_P42236_P42236 or sp_P71016_P71016 or sp_P94358_P94358 or sp_P94391_P94391 or sp_P94428_P94428.
- H2O + NAD + 2-Hydroxy-5-methyl-cis,cis-muconic semialdehyde ⇌ 2 H+ + NADH + 2-Hydroxy-5-methyl-cis,cis-muconate in the cytosol. 2-hydroxy-5-methyl-cis,cis-muconic semialdehyde:NAD+ 6-oxidoreductase (EC 1.2.1.32), encoded by sp_O06478_O06478 or sp_O34660_O34660 or sp_P39634_P39634 or sp_P42236_P42236 or sp_P71016_P71016 or sp_P94358_P94358 or sp_P94391_P94391 or sp_P94428_P94428.
Subsystem: 2-amino-3-carboxymuconate semialdehyde degradation to 2-hydroxypentadienoate

- H2O + NAD + 2-Aminomuconate semialdehyde ⇌ 3 H+ + NADH + o-Aminomuconate in the cytosol. 2-Aminomuconate semialdehyde:NAD+ 6-oxidoreductase (EC 1.2.1.32), encoded by sp_O06478_O06478 or sp_O34660_O34660 or sp_P39634_P39634 or sp_P42236_P42236 or sp_P71016_P71016 or sp_P94358_P94358 or sp_P94391_P94391 or sp_P94428_P94428.
- H2O + NAD + 2-Hydroxy-5-methyl-cis,cis-muconic semialdehyde ⇌ 2 H+ + NADH + 2-Hydroxy-5-methyl-cis,cis-muconate in the cytosol. 2-hydroxy-5-methyl-cis,cis-muconic semialdehyde:NAD+ 6-oxidoreductase (EC 1.2.1.32), encoded by sp_O06478_O06478 or sp_O34660_O34660 or sp_P39634_P39634 or sp_P42236_P42236 or sp_P71016_P71016 or sp_P94358_P94358 or sp_P94391_P94391 or sp_P94428_P94428.
Subsystem: 2-aminophenol degradation

- H+ + O2 + NADPH + Anhydrotetracycline → H2O + NADP + 12-Dehydrotetracycline in the cytosol. anhydrotetracycline,NADPH:oxygen oxidoreductase (6-hydroxylating) (EC 1.14.13.38), encoded by sp_O07561_O07561.
- H+ + O2 + NADPH + Anhydro-7-chlorotetracycline → H2O + NADP + 5a,11a-Dehydro-7-chlorotetracycline in the cytosol. anhydrochlortetracycline,NADPH:oxygen oxidoreductase (6-hydroxylating) (EC 1.14.13.38), encoded by sp_O07561_O07561.
Subsystem: tetracycline and oxytetracycline biosynthesis

- 2-Oxoglutarate + N2-Succinyl-L-ornithine ⇌ L-Glutamate + N-Succinyl-L-glutamate 5-semialdehyde in the cytosol. N2-succinyl-L-ornithine:2-oxoglutarate 5-aminotransferase (EC 2.6.1.81), encoded by sp_P36839_P36839 or sp_P38021_P38021.
- H2O + NAD + N-Succinyl-L-glutamate 5-semialdehyde ⇌ 2 H+ + NADH + N-Succinyl-L-glutamate in the cytosol. N-succinyl-L-glutamate 5-semialdehyde:NAD+ oxidoreductase (EC 1.2.1.71), encoded by sp_O34660_O34660 or sp_P42236_P42236 or sp_P42412_P42412 or sp_P94428_P94428.
Subsystem: L-arginine degradation II (AST pathway)

- 2-Oxoglutarate + UDP-2-acetamido-4-amino-2,4,6-trideoxyglucose ⇌ L-Glutamate + UDP-2-acetamido-4-dehydro-2,6-dideoxyglucose in the cytosol. UDP-2-acetamido-4-amino-2,4,6-trideoxyglucose:2-oxoglutarate aminotransferase (EC 2.6.1.34, 2.6.1.91), encoded by sp_Q795J3_Q795J3.
Subsystem: UDP-N,N'-diacetylbacillosamine biosynthesis

- 2-Oxoglutarate + UDP-2-acetamido-4-amino-2,4,6-trideoxyglucose ⇌ L-Glutamate + UDP-2-acetamido-4-dehydro-2,6-dideoxyglucose in the cytosol. UDP-2-acetamido-4-amino-2,4,6-trideoxyglucose:2-oxoglutarate aminotransferase (EC 2.6.1.34, 2.6.1.91), encoded by sp_Q795J3_Q795J3.
Subsystem: CMP-diacetamido-8-epilegionaminic acid biosynthesis

- H+ + CoM-S-S-CoB + Dihydromethanophenazine → CoM + HTP + Methanophenazine in the cytosol. Coenzyme B:coenzyme M:methanophenazine oxidoreductase (EC 1.8.98.1), encoded by sp_P45866_P45866.
- 3 H+ [cytosol] + CoM-S-S-CoB [cytosol] + Dihydromethanophenazine [cytosol] ⇌ CoM [cytosol] + HTP [cytosol] + Methanophenazine [cytosol] + 2 H+ [extracellular space]. Coenzyme B:coenzyme M:methanophenazine oxidoreductase (chemiosmosis) (EC 1.8.98.1), encoded by sp_P45866_P45866.
Subsystem: coenzyme B/coenzyme M regeneration I (methanophenazine-dependent)

- H+ + NADH + (5Z,13E)-11alpha-Hydroxy-9,15-dioxoprost-13-enoate → NAD + (5Z)-(15S)-11alpha-Hydroxy-9,15-dioxoprostanoate in the cytosol. (5Z)-(15S)-11alpha-hydroxy-9,15-dioxoprostanoate:NAD+ delta13-oxidoreductase (EC 1.3.1.48), encoded by sp_O34812_O34812.
- H+ + NADPH + (5Z,13E)-11alpha-Hydroxy-9,15-dioxoprost-13-enoate → NADP + (5Z)-(15S)-11alpha-Hydroxy-9,15-dioxoprostanoate in the cytosol. (5Z)-(15S)-11alpha-hydroxy-9,15-dioxoprostanoate:NADP+ delta13-oxidoreductase (EC 1.3.1.48), encoded by sp_O34812_O34812.
Subsystem: di-homo-gamma-linolenate metabolites biosynthesis

- H+ + NADH + (5Z,13E)-11alpha-Hydroxy-9,15-dioxoprost-13-enoate → NAD + (5Z)-(15S)-11alpha-Hydroxy-9,15-dioxoprostanoate in the cytosol. (5Z)-(15S)-11alpha-hydroxy-9,15-dioxoprostanoate:NAD+ delta13-oxidoreductase (EC 1.3.1.48), encoded by sp_O34812_O34812.
- H+ + NADPH + (5Z,13E)-11alpha-Hydroxy-9,15-dioxoprost-13-enoate → NADP + (5Z)-(15S)-11alpha-Hydroxy-9,15-dioxoprostanoate in the cytosol. (5Z)-(15S)-11alpha-hydroxy-9,15-dioxoprostanoate:NADP+ delta13-oxidoreductase (EC 1.3.1.48), encoded by sp_O34812_O34812.
Subsystem: icosapentaenoate metabolites biosynthesis

- H2O + 3 ATP + L-Cysteine + L-Valine + L-2-Aminoadipate → 3 PPi + 6 H+ + 3 AMP + ACV in the cytosol. L-2-aminohexanedioate:L-cysteine:L-valine ligase (AMP-forming, valine-inverting) (EC 6.3.2.26), encoded by sp_P27206_P27206 or sp_P94459_P94459 or sp_Q04747_Q04747.
Subsystem: isopenicillin N biosynthesis

- 2 H+ + NADH + 4-Hydroxy-L-glutamate ⇌ H2O + NAD + L-4-Hydroxyglutamatesemialdehyde in the cytosol. L-erythro-4-Hydroxyglutamate:NAD+ oxidoreductase (EC 1.2.1.88, 1.5.1.12), encoded by sp_O06478_O06478 or sp_O32179_O32179 or sp_O34660_O34660 or sp_P39634_P39634 or sp_P42236_P42236 or sp_P71016_P71016 or sp_P94358_P94358 or sp_P94390_P94390 or sp_P94391_P94391 or sp_P94428_P94428.
- L-Proline + Ubiquinone-8 → H+ + 1-Pyrroline-5-carboxylate + Ubiquinol-8 in the cytosol. proline oxidase (EC 1.5.5.2), encoded by sp_O32179_O32179 or sp_P94390_P94390 or sp_Q00777_Q00777.
Subsystem: proline to cytochrome bo oxidase electron transfer

- 2 H+ + NADH + 4-Hydroxy-L-glutamate ⇌ H2O + NAD + L-4-Hydroxyglutamatesemialdehyde in the cytosol. L-erythro-4-Hydroxyglutamate:NAD+ oxidoreductase (EC 1.2.1.88, 1.5.1.12), encoded by sp_O06478_O06478 or sp_O32179_O32179 or sp_O34660_O34660 or sp_P39634_P39634 or sp_P42236_P42236 or sp_P71016_P71016 or sp_P94358_P94358 or sp_P94390_P94390 or sp_P94391_P94391 or sp_P94428_P94428.
- L-Proline + Ubiquinone-8 → H+ + 1-Pyrroline-5-carboxylate + Ubiquinol-8 in the cytosol. proline oxidase (EC 1.5.5.2), encoded by sp_O32179_O32179 or sp_P94390_P94390 or sp_Q00777_Q00777.
Subsystem: (5R)-carbapenem carboxylate biosynthesis

- H2O + NADP + 6-Oxohexanoate ⇌ 2 H+ + NADPH + Adipate in the cytosol. 6-Oxohexanoate:NADP oxidoreductase (EC 1.2.1.63), encoded by sp_O06478_O06478 or sp_O34660_O34660 or sp_P39634_P39634 or sp_P42236_P42236 or sp_P42412_P42412 or sp_P71016_P71016 or sp_P94358_P94358 or sp_P94391_P94391 or sp_P94428_P94428.
Subsystem: cyclohexanol degradation

- H2O + NADP + 6-Oxohexanoate ⇌ 2 H+ + NADPH + Adipate in the cytosol. 6-Oxohexanoate:NADP oxidoreductase (EC 1.2.1.63), encoded by sp_O06478_O06478 or sp_O34660_O34660 or sp_P39634_P39634 or sp_P42236_P42236 or sp_P42412_P42412 or sp_P71016_P71016 or sp_P94358_P94358 or sp_P94391_P94391 or sp_P94428_P94428.
Subsystem: nylon-6 oligomer degradation

- NAD + 4-Sulfobenzyl alcohol ⇌ H+ + NADH + 4-Sulfobenzaldehyde in the cytosol. 4-(hydroxymethyl)benzenesulfonate:NAD+ oxidoreductase (EC 1.1.1.257), encoded by sp_O06478_O06478 or sp_O34660_O34660 or sp_P42236_P42236 or sp_P42412_P42412 or sp_P71016_P71016 or sp_P94358_P94358 or sp_P94391_P94391 or sp_P94428_P94428.
- H2O + NAD + 4-Sulfobenzaldehyde ⇌ 2 H+ + NADH + 4-Sulfobenzoate in the cytosol. 4-formylbenzenesulfonate:NAD+ oxidoreductase (EC 1.2.1.62), encoded by sp_O06478_O06478 or sp_O34660_O34660 or sp_P42236_P42236 or sp_P42412_P42412 or sp_P71016_P71016 or sp_P94358_P94358 or sp_P94391_P94391 or sp_P94428_P94428.
Subsystem: 4-toluenesulfonate degradation I

- NAD + Formaldehyde + Mycothiol ⇌ H+ + NADH + S-Formylmycothiol in the cytosol. formaldehyde:NAD+ oxidoreductase (mycothiol-formylating) (EC 1.1.1.306, 1.2.1.66), encoded by sp_C0SPA5_C0SPA5.
- NAD + (1S,2R,3R,4S,5S,6R)-2,3,4,5,6-pentahydroxycyclohexyl 2-{[N-acetyl-S-(hydroxymethyl)-L-cysteinyl]amino}-2-deoxy-alpha-D-glucopyranoside ⇌ H+ + NADH + S-Formylmycothiol in the cytosol. S-(hydroxymethyl)mycothiol:NAD+ oxidoreductase (EC 1.1.1.306, 1.2.1.66), encoded by sp_C0SPA5_C0SPA5.
Subsystem: formaldehyde oxidation III (mycothiol-dependent)

- NAD + Formaldehyde + Mycothiol ⇌ H+ + NADH + S-Formylmycothiol in the cytosol. formaldehyde:NAD+ oxidoreductase (mycothiol-formylating) (EC 1.1.1.306, 1.2.1.66), encoded by sp_C0SPA5_C0SPA5.
- NAD + (1S,2R,3R,4S,5S,6R)-2,3,4,5,6-pentahydroxycyclohexyl 2-{[N-acetyl-S-(hydroxymethyl)-L-cysteinyl]amino}-2-deoxy-alpha-D-glucopyranoside ⇌ H+ + NADH + S-Formylmycothiol in the cytosol. S-(hydroxymethyl)mycothiol:NAD+ oxidoreductase (EC 1.1.1.306, 1.2.1.66), encoded by sp_C0SPA5_C0SPA5.
Subsystem: formaldehyde oxidation V (bacillithiol-dependent)

- Formaldehyde + D-Ribulose5-phosphate ⇌ D-arabino-6-Phospho-hex-3-ulose in the cytosol. D-arabino-hex-3-ulose-6-phosphate formaldehyde-lyase (D-ribulose-5-phosphate-forming) (EC 4.1.2.43), encoded by sp_P42405_P42405.
- D-arabino-6-Phospho-hex-3-ulose ⇌ D-fructose-6-phosphate in the cytosol. D-arabino-hex-3-ulose-6-phosphate isomerase (EC 5.3.1.27), encoded by sp_P42404_P42404.
Subsystem: pentose phosphate pathway (oxidative branch) II

- L-Arginine + Glyceraldehyde3-phosphate → Phosphate + H+ + L-N2-(2-Carboxyethyl)arginine in the cytosol. rxn03762 (EC 2.5.1.66), encoded by sp_Q04789_Q04789.
Subsystem: clavulanate biosynthesis

- ADC → H+ + Pyruvate + ABEE in the cytosol. 4-amino-4-deoxychorismate pyruvate-lyase (EC 4.1.3.38), encoded by sp_P28821_P28821.
Subsystem: 4-aminobenzoate biosynthesis II

- D-Mucic acid → H2O + 5-Dehydro-4-deoxy-D-glucarate in the cytosol. galactarate hydro-lyase (5-dehydro-4-deoxy-D-glucarate-forming) (EC 4.2.1.42), encoded by sp_O34673_O34673 or sp_P42240_P42240.
- ATP + Glycerate → H+ + ADP + 2-Phospho-D-glycerate in the cytosol. ATP:(R)-glycerate 2-phosphotransferase (EC 2.7.1.165), encoded by sp_P42100_P42100.
Subsystem: D-galactarate degradation I

- O2 + NADH + (CH3)3N → H2O + NAD + (CH3)3NO in the cytosol. N,N,N-trimethylamine,NADPH:oxygen oxidoreductase (N-oxide-forming) (EC 1.14.13.8, 1.13.12.11), encoded by sp_O07561_O07561.
Subsystem: trimethylamine degradation

- O2 + NADH + (CH3)3N → H2O + NAD + (CH3)3NO in the cytosol. N,N,N-trimethylamine,NADPH:oxygen oxidoreductase (N-oxide-forming) (EC 1.14.13.8, 1.13.12.11), encoded by sp_O07561_O07561.
Subsystem: PWY-8292

- Pyruvate + Taurine ⇌ L-Alanine + Sulfoacetaldehyde in the cytosol. taurine:pyruvate aminotransferase (EC 2.6.1.77), encoded by sp_O34662_O34662 or sp_P33189_P33189 or sp_P53555_P53555.
Subsystem: taurine degradation I

- H2O + NAD + Vanillin → 2 H+ + NADH + Vanillate in the cytosol. vanillin:NAD oxidoreductase (EC 1.2.1.67), encoded by sp_O06478_O06478 or sp_O34660_O34660 or sp_P42236_P42236 or sp_P71016_P71016 or sp_P94358_P94358 or sp_P94428_P94428.
- H2O + NAD + Protocatechualdehyde ⇌ H+ + NADH + Protocatechuate in the cytosol. Vanillin: NAD oxidoreductase (34dhbald) (EC 1.2.1.67), encoded by sp_O06478_O06478 or sp_O34660_O34660 or sp_P42236_P42236 or sp_P71016_P71016 or sp_P94358_P94358 or sp_P94428_P94428.
Subsystem: vanillin and vanillate degradation I

- H2O + NAD + Vanillin → 2 H+ + NADH + Vanillate in the cytosol. vanillin:NAD oxidoreductase (EC 1.2.1.67), encoded by sp_O06478_O06478 or sp_O34660_O34660 or sp_P42236_P42236 or sp_P71016_P71016 or sp_P94358_P94358 or sp_P94428_P94428.
- H2O + NAD + Protocatechualdehyde ⇌ H+ + NADH + Protocatechuate in the cytosol. Vanillin: NAD oxidoreductase (34dhbald) (EC 1.2.1.67), encoded by sp_O06478_O06478 or sp_O34660_O34660 or sp_P42236_P42236 or sp_P71016_P71016 or sp_P94358_P94358 or sp_P94428_P94428.
Subsystem: vanillin and vanillate degradation II

- 2 H+ + NADH + FMN → NAD + FMNH2 in the cytosol. FMNH2:NAD+ oxidoreductase (EC 1.5.1.39), encoded by sp_P94424_P94424.
Subsystem: dibenzothiophene desulfurization

- L-ribulose-5-phosphate ⇌ D-Xylulose5-phosphate in the cytosol. L-ribulose-5-phosphate 4-epimerase (EC 5.1.3.4), encoded by sp_P94525_P94525.
Subsystem: L-lyxose degradation

- L-ribulose-5-phosphate ⇌ D-Xylulose5-phosphate in the cytosol. L-ribulose-5-phosphate 4-epimerase (EC 5.1.3.4), encoded by sp_P94525_P94525.
Subsystem: L-ascorbate degradation I (bacterial, anaerobic)

- L-ribulose-5-phosphate ⇌ D-Xylulose5-phosphate in the cytosol. L-ribulose-5-phosphate 4-epimerase (EC 5.1.3.4), encoded by sp_P94525_P94525.
Subsystem: L-ascorbate degradation II (bacterial, aerobic)

- H2O + 5-Hydroxyisourate → H+ + 5-Hydroxy-2-oxo-4-ureido-2,5-dihydro-1H-imidazole-5-carboxylate in the cytosol. 5-Hydroxyisourate amidohydrolase (EC 3.5.2.17), encoded by sp_O32142_O32142.
Subsystem: urate conversion to allantoin II

- H2O + 5-Hydroxyisourate → H+ + 5-Hydroxy-2-oxo-4-ureido-2,5-dihydro-1H-imidazole-5-carboxylate in the cytosol. 5-Hydroxyisourate amidohydrolase (EC 3.5.2.17), encoded by sp_O32142_O32142.
Subsystem: urate conversion to allantoin III

- L-Glutamate + L-Aspartate4-semialdehyde ⇌ 2-Oxoglutarate + L-2,4-Diaminobutyrate in the cytosol. L-2,4-diaminobutyrate:2-oxoglutarate 4-aminotransferase (EC 2.6.1.76), encoded by sp_P94427_P94427.
Subsystem: pyoverdine I biosynthesis

- L-Glutamate + L-Aspartate4-semialdehyde ⇌ 2-Oxoglutarate + L-2,4-Diaminobutyrate in the cytosol. L-2,4-diaminobutyrate:2-oxoglutarate 4-aminotransferase (EC 2.6.1.76), encoded by sp_P94427_P94427.
Subsystem: rhizobactin 1021 biosynthesis

- L-Glutamate + L-Aspartate4-semialdehyde ⇌ 2-Oxoglutarate + L-2,4-Diaminobutyrate in the cytosol. L-2,4-diaminobutyrate:2-oxoglutarate 4-aminotransferase (EC 2.6.1.76), encoded by sp_P94427_P94427.
Subsystem: ectoine degradation

- L-Glutamate + L-Aspartate4-semialdehyde ⇌ 2-Oxoglutarate + L-2,4-Diaminobutyrate in the cytosol. L-2,4-diaminobutyrate:2-oxoglutarate 4-aminotransferase (EC 2.6.1.76), encoded by sp_P94427_P94427.
Subsystem: baumannoferrin biosynthesis

- H2O + NAD + Sulfoacetaldehyde ⇌ 2 H+ + NADH + Sulfoacetate in the cytosol. sulfoacetaldehyde:NAD+ oxidoreductase (EC 1.2.1.73), encoded by sp_O06478_O06478 or sp_O34660_O34660 or sp_P42236_P42236 or sp_P71016_P71016 or sp_P94358_P94358 or sp_P94428_P94428.
Subsystem: sulfoacetaldehyde degradation II

- NAD + S-(Hydroxymethyl)glutathione → H+ + NADH + S-Formylglutathione in the cytosol. S-(hydroxymethyl)glutathione dehydrogenase (EC 1.1.1.284), encoded by sp_O06012_O06012.
- NADP + S-(Hydroxymethyl)glutathione → H+ + NADPH + S-Formylglutathione in the cytosol. S-(hydroxymethyl)glutathione:NADP+ oxidoreductase (EC 1.1.1.284), encoded by sp_O06012_O06012.
Subsystem: formaldehyde oxidation II (glutathione-dependent)

- NAD + S-(Hydroxymethyl)glutathione → H+ + NADH + S-Formylglutathione in the cytosol. S-(hydroxymethyl)glutathione dehydrogenase (EC 1.1.1.284), encoded by sp_O06012_O06012.
- NADP + S-(Hydroxymethyl)glutathione → H+ + NADPH + S-Formylglutathione in the cytosol. S-(hydroxymethyl)glutathione:NADP+ oxidoreductase (EC 1.1.1.284), encoded by sp_O06012_O06012.
Subsystem: protein S-nitrosylation and denitrosylation

- 2 H2S2O3 + Decylubiquinone ⇌ Tetrathionate + Decylubiquinol in the cytosol. thiosulfate:6-decylubiquinone oxidoreductase (EC 1.8.5.2), encoded by sp_P96694_P96694.
Subsystem: thiosulfate oxidation II (via tetrathionate)

- S-Adenosyl-L-methionine + gamma-Tocopherol → H+ + S-Adenosyl-homocysteine + Vitamin E in the cytosol. S-adenosyl-L-methionine:gamma-tocopherol 5-O-methyltransferase (EC 2.1.1.95), encoded by sp_O05400_O05400.
- S-Adenosyl-L-methionine + delta-Tocopherol → H+ + S-Adenosyl-homocysteine + beta-Tocopherol in the cytosol. S-adenosyl-L-methionine:delta-tocopherol 5-O-methyltransferase (EC 2.1.1.95), encoded by sp_O05400_O05400.
Subsystem: vitamin E biosynthesis (tocopherols)

- S-Adenosyl-L-methionine + gamma-Tocopherol → H+ + S-Adenosyl-homocysteine + Vitamin E in the cytosol. S-adenosyl-L-methionine:gamma-tocopherol 5-O-methyltransferase (EC 2.1.1.95), encoded by sp_O05400_O05400.
- S-Adenosyl-L-methionine + delta-Tocopherol → H+ + S-Adenosyl-homocysteine + beta-Tocopherol in the cytosol. S-adenosyl-L-methionine:delta-tocopherol 5-O-methyltransferase (EC 2.1.1.95), encoded by sp_O05400_O05400.
Subsystem: vitamin E biosynthesis (tocotrienols)

- Supraene → Diploptene in the cytosol. squalene mutase (cyclizing) (EC 5.4.99.17), encoded by sp_Q796C3_Q796C3.
- H2O + Supraene → 22-Hopanol in the cytosol. squalene mutase (cyclizing) (EC 4.2.1.129), encoded by sp_Q796C3_Q796C3.
Subsystem: diploterol and cycloartenol biosynthesis

- Supraene → Diploptene in the cytosol. squalene mutase (cyclizing) (EC 5.4.99.17), encoded by sp_Q796C3_Q796C3.
- H2O + Supraene → 22-Hopanol in the cytosol. squalene mutase (cyclizing) (EC 4.2.1.129), encoded by sp_Q796C3_Q796C3.
Subsystem: hopanoid biosynthesis (bacteria)

- O2 + 1,2-dihydroxy-3-keto-5-methylthiopentene → H+ + Formate + CO + 3-Methylthiopropionate in the cytosol. 1,2-dihydroxy-5-(methylthio)pent-1-en-3-one:oxygen oxidoreductase (formate- and CO-forming) (EC 1.13.11.53), encoded by sp_O31669_O31669.
Subsystem: 3-methylthiopropanoate biosynthesis

- L-Glutamine + Glyceraldehyde3-phosphate + D-Ribulose5-phosphate → 3 H2O + Phosphate + H+ + L-Glutamate + Pyridoxal phosphate in the cytosol. Pyridoxal 5-phosphate synthase (EC 4.3.3.6), encoded by sp_P37527_P37527 and sp_P37528_P37528.
Subsystem: pyridoxal 5'-phosphate biosynthesis II

- Acetyl-CoA + carboxybiotin → Malonyl-CoA + BIOT in the cytosol. Acetyl-CoA carbon-dioxide ligase (EC 2.1.3.15), encoded by sp_C0SP93_C0SP93 and (sp_O31825_O31825 or sp_P54541_P54541) and sp_O34847_O34847.
- Acetyl-CoA + Carboxybiotin-carboxyl-carrier protein → Malonyl-CoA + Holo-[carboxylase] in the cytosol. Acetyl-CoA:carbon-dioxide ligase (ADP-forming) (EC 2.1.3.15), encoded by sp_C0SP93_C0SP93 and (sp_O31825_O31825 or sp_P54541_P54541) and sp_O34847_O34847.
Subsystem: candicidin biosynthesis

- Malonyl-CoA + ACP → CoA + Malonyl-acyl-carrierprotein- in the cytosol. Malonyl-CoA:[acyl-carrier-protein] S-malonyltransferase (EC 2.3.1.39), encoded by sp_O07610_O07610 or sp_O31826_O31826 or sp_P23971_P23971 or sp_P94547_P94547 or sp_P96575_P96575 or sp_O34787_O34787 or sp_O34825_O34825.
Subsystem: mycobactin biosynthesis

- Malonyl-CoA + ACP → CoA + Malonyl-acyl-carrierprotein- in the cytosol. Malonyl-CoA:[acyl-carrier-protein] S-malonyltransferase (EC 2.3.1.39), encoded by sp_O07610_O07610 or sp_O31826_O31826 or sp_P23971_P23971 or sp_P94547_P94547 or sp_P96575_P96575 or sp_O34787_O34787 or sp_O34825_O34825.
Subsystem: fatty acid biosynthesis (plant mitochondria)

- Malonyl-CoA + ACP → CoA + Malonyl-acyl-carrierprotein- in the cytosol. Malonyl-CoA:[acyl-carrier-protein] S-malonyltransferase (EC 2.3.1.39), encoded by sp_O07610_O07610 or sp_O31826_O31826 or sp_P23971_P23971 or sp_P94547_P94547 or sp_P96575_P96575 or sp_O34787_O34787 or sp_O34825_O34825.
Subsystem: mupirocin biosynthesis

- Malonyl-CoA + ACP → CoA + Malonyl-acyl-carrierprotein- in the cytosol. Malonyl-CoA:[acyl-carrier-protein] S-malonyltransferase (EC 2.3.1.39), encoded by sp_O07610_O07610 or sp_O31826_O31826 or sp_P23971_P23971 or sp_P94547_P94547 or sp_P96575_P96575 or sp_O34787_O34787 or sp_O34825_O34825.
Subsystem: bryostatin biosynthesis

- Malonyl-CoA + ACP → CoA + Malonyl-acyl-carrierprotein- in the cytosol. Malonyl-CoA:[acyl-carrier-protein] S-malonyltransferase (EC 2.3.1.39), encoded by sp_O07610_O07610 or sp_O31826_O31826 or sp_P23971_P23971 or sp_P94547_P94547 or sp_P96575_P96575 or sp_O34787_O34787 or sp_O34825_O34825.
Subsystem: pederin biosynthesis

- Malonyl-CoA + ACP → CoA + Malonyl-acyl-carrierprotein- in the cytosol. Malonyl-CoA:[acyl-carrier-protein] S-malonyltransferase (EC 2.3.1.39), encoded by sp_O07610_O07610 or sp_O31826_O31826 or sp_P23971_P23971 or sp_P94547_P94547 or sp_P96575_P96575 or sp_O34787_O34787 or sp_O34825_O34825.
Subsystem: PWY-8438

- H+ + NADH + Menaquinone 7 → NAD + mql7 in the cytosol. quinone reductase (EC 7.1.1.2, 1.6.5.3), encoded by (sp_O05229_O05229 or sp_Q9K2S2_Q9K2S2) and sp_O05260_O05260 and sp_P46344_P46344 and sp_Q795Y4_Q795Y4.
- H+ + NADH + 2-Demethylmenaquinone 8 → NAD + 2-Demethylmenaquinol 8 in the cytosol. quinone reductase (EC 7.1.1.2, 1.6.5.3), encoded by (sp_O05229_O05229 or sp_Q9K2S2_Q9K2S2) and sp_O05260_O05260 and sp_P46344_P46344 and sp_Q795Y4_Q795Y4.
Subsystem: vitamin K-epoxide cycle

- H+ + NADH + Menaquinone 7 → NAD + mql7 in the cytosol. quinone reductase (EC 7.1.1.2, 1.6.5.3), encoded by (sp_O05229_O05229 or sp_Q9K2S2_Q9K2S2) and sp_O05260_O05260 and sp_P46344_P46344 and sp_Q795Y4_Q795Y4.
- H+ + NADH + 2-Demethylmenaquinone 8 → NAD + 2-Demethylmenaquinol 8 in the cytosol. quinone reductase (EC 7.1.1.2, 1.6.5.3), encoded by (sp_O05229_O05229 or sp_Q9K2S2_Q9K2S2) and sp_O05260_O05260 and sp_P46344_P46344 and sp_Q795Y4_Q795Y4.
Subsystem: MQL6-NADH-OXIDO

- 2 H+ + 2-Oxoglutarate + L-Glutamine + 2 Reducedferredoxin → 2 L-Glutamate + 2 Oxidizedferredoxin in the cytosol. L-Glutamate:ferredoxin oxidoreductase (transaminating) (EC 1.4.7.1), encoded by sp_P39812_P39812.
Subsystem: L-glutamate biosynthesis V

- H+ + CO2 + Acetyl-CoA + 2 Reducedferredoxin ⇌ Pyruvate + CoA + 2 Oxidizedferredoxin in the cytosol. pyruvate ferredoxin oxidoreductase (EC 1.2.7.1, 1.2.7.2), no gene assigned.
Subsystem: PYR-ACCOA-FROX

- CoA + 2-Oxobutyrate + 2 Oxidizedferredoxin → H+ + CO2 + Propionyl-CoA + 2 Reducedferredoxin in the cytosol. 2-oxobutanoate:ferredoxin 2-oxidoreductase (CoA-propionylating) (EC 1.2.7.1, 1.2.7.2), no gene assigned.
Subsystem: 2-oxobutanoate degradation II

- CoA + apo-ACP ⇌ H+ + Adenosine 3-5-bisphosphate + ACP in the cytosol. CoA:apo-[acyl-carrier-protein] pantetheinephosphotransferase (EC 2.7.8.7), encoded by sp_P39135_P39135.
Subsystem: acyl carrier protein activation

- CoA + apo-ACP ⇌ H+ + Adenosine 3-5-bisphosphate + ACP in the cytosol. CoA:apo-[acyl-carrier-protein] pantetheinephosphotransferase (EC 2.7.8.7), encoded by sp_P39135_P39135.
Subsystem: acyl carrier protein metabolism

- CoA + apo-ACP ⇌ H+ + Adenosine 3-5-bisphosphate + ACP in the cytosol. CoA:apo-[acyl-carrier-protein] pantetheinephosphotransferase (EC 2.7.8.7), encoded by sp_P39135_P39135.
Subsystem: petrobactin biosynthesis